A KEGG organism pathway
Organism: Thermodesulfobium acidiphilum (Prokaryotes > Bacteria > Thermodesulfobiota > Thermodesulfobium)
Derived from the reference map by orthology, which does not show that the pathway is active here.
Only part of this genome's gene assignments is listed here.

Reaction sequence 1:
(1) Sulfate => Adenylyl sulfate. ATP + Sulfate <=> Diphosphate + Adenylyl sulfate (R00529, EC 2.7.7.4). Catalysed by sulfate adenylyltransferase: TDSAC_1573.
(2) Adenylyl sulfate => Sulfite. AMP + Sulfite + FAD <=> Adenylyl sulfate + FADH2 (R08553, EC 1.8.99.2). Catalysed by adenylylsulfate reductase, subunit A: TDSAC_1570; adenylylsulfate reductase, subunit B: TDSAC_1571.
(3) Sulfite => Protein-trisulfide. Protein-trisulfide + NAD+ + 3 H2O <=> Protein dithiol + Sulfite + NADH + H+ (R00861, EC 1.8.1.22). Catalysed by dissimilatory sulfite reductase alpha subunit: TDSAC_1343; dissimilatory sulfite reductase beta subunit: TDSAC_1342.
(4) Protein-trisulfide => Hydrogen sulfide. Hydrogen sulfide + Protein dithiol + 2 p-Benzoquinone <=> Protein-trisulfide + 2 Hydroquinone (R13227, EC 1.8.5.10). Catalysed by [DsrC]-trisulfide reductase subunit M: TDSAC_1346; [DsrC]-trisulfide reductase subunit K: TDSAC_1345.

Further reactions:
Adenylyl sulfate => 3'-Phosphoadenylyl sulfate. ATP + Adenylyl sulfate <=> ADP + 3'-Phosphoadenylyl sulfate (R00509, EC 2.7.1.25). Catalysed by adenylylsulfate kinase: TDSAC_0152.
Hydrogen sulfide => L-Cysteine. O-Acetyl-L-serine + Hydrogen sulfide <=> L-Cysteine + Acetate (R00897, EC 2.5.1.47). Catalysed by cysteine synthase: TDSAC_1395.

Other genes on the map:
TDSAC_0080: thiosulfate dehydrogenase [quinone] large subunit [K05908; EC 1.8.5.2]

This pathway is Sulfur cycle - Thermodesulfobium acidiphilum.
KEGG pathway taci01320
Class: Pathway map

Sulfur is one of the six most common chemical elements CHNOPS that constitute living organisms. This map shows a biogeochemical cycle of sulfur compounds and how different microorganisms are responsible for chemical transformations under different environments including atmospheric, hydrospheric and lithospheric environments. Details of chemical reactions and responsible enzymes are shown in map00920 for Sulfur metabolism. Here chemical transformations are represented by KEGG modules, including sulfur reduction from elemental sulfur to hydrogen sulfide by sulfur-reducing bacteria and archaea, sulfide oxidation from hydrogen sulfide to elemental sulfur by sulfur-oxidizing phototrophs, sulfur oxidataion from thiosulfate to sulfate by sulfur-oxidizing chemotrophs, dissimilatory sulfate reduction by sulfate-reducing bacteria and archaea, and assimilatory sulfate reduction by both prokaryotes and eukaryotes excluding animals.

Modules complete in this genome:
Cysteine biosynthesis, serine => cysteine (M00021)
